One subsystem of AGORA2 Escherichia coli DEC15C, a genome-scale metabolic model of Escherichia coli DEC15C, version 2.01: 9 reactions and 20 genes.

- Acetyl-CoA + L-glutamate => N-acetyl-L-glutamate(2-) + CoA + H+ in the cytosol. N-acetylglutamate synthase (EC 2.3.1.1), encoded by 868208.3.3165_1.peg.
- N(2)-acetyl-L-ornithine + H2O <=> Acetate + Ornithine in the cytosol. Acetylornithine deacetylase, reversible (EC 3.5.1.14, 3.5.1.16), encoded by 868208.3.1420_14.peg or 868208.3.1935_10.peg or 868208.3.2999_14.peg or 868208.3.3735.peg.
- L-arginine + Glycine <=> guanidinoacetic acid + Ornithine in the cytosol. Glycine Amidinotransferase, Cytosolic (EC 2.1.4.1), encoded by BE64_RS20540 or BE64_RS00665 or BE64_RS11025 or BE64_RS03060 or WP_000130189.1.
- Carbamoyl phosphate + Ornithine <=> L-citrulline + H+ + phosphate in the cytosol. ornithine carbamoyltransferase (EC 2.1.3.3), encoded by 868208.3.4832_21.peg.
- H+ + Ornithine => CO2 + Putrescine in the cytosol. Ornithine Decarboxylase (EC 4.1.1.17), encoded by (BE64_RS21205 or WP_001297242.1 or BE64_RS08465 or WP_000839757.1) or (WP_001120711.1 or BE64_RS09130).
- S-Adenosylmethioninamine + Putrescine => 5-Methylthioadenosine + H+ + Spermidine in the cytosol. Spermidine Synthase (EC 2.5.1.16), encoded by BE64_RS00135.
- 2-acetamido-5-oxopentanoate + NADP+ + phosphate <=> N-acetyl-L-gamma-glutamyl phosphate(3-) + H+ + NADPH in the cytosol. N-acetyl-g-glutamyl-phosphate reductase (EC 1.2.1.38), encoded by 868208.3.4512.peg.
- L-Glutamate 5-semialdehyde => 1-Pyrroline-5-carboxylate + H2O + H+ in the cytosol. L-Glutamate 5-Semialdehyde Dehydratase (Spontaneous), no gene assigned.
- L-glutamine + Pyruvate => 2-oxoglutaramate + L-alanine in the cytosol. L-Glutamine:Pyruvate Aminotransferase (EC 2.6.1.15), encoded by WP_000069232.1.

Genes: 868208.3.3165_1.peg, 868208.3.1420_14.peg, 868208.3.1935_10.peg, 868208.3.2999_14.peg, 868208.3.3735.peg, 868208.3.4512.peg, BE64_RS20540, BE64_RS00665, BE64_RS11025, BE64_RS03060, WP_000130189.1, 868208.3.4832_21.peg, BE64_RS21205, WP_001297242.1, BE64_RS08465, WP_000839757.1, WP_001120711.1, BE64_RS09130, BE64_RS00135, WP_000069232.1

Subsystem: Urea cycle